De Novo Triacylglycerol Biosynthesis TG(16:1(9Z)/20:5(5Z,8Z,11Z,14Z,17Z)/20:3(5Z,8Z,11Z)) (SMP0021612, PW022487)

Organism: Homo sapiens
Category: Metabolic

Description
A triglyceride (TG, triacylglycerol, TAG, or triacylglyceride) is an ester derived from glycerol and three fatty acids. Triglycerides are the main constituents of body fat in humans and other animals, as well as vegetable fat. They are also present in the blood to enable the bidirectional transference of adipose fat and blood glucose from the liver, and are a major component of human skin oils. (Wikipedia) De novo biosynthesis of triglycerides is also known as the phosphatidic acid pathway, and it is mainly associated with the liver and adipose tissue. All membrane-localized enzymes are coloured dark green in the image. First, dihydroxyacetone phosphate (or glycerone phosphate) from glycolysis is used by the cytosolic enzyme glycerol-3-phosphate dehydrogenase [NAD(+)] to synthesize sn-glycerol 3-phosphate. Second, the mitochondrial outer membrane enzyme glycerol-3-phosphate acyltransferase esterifies an acyl-group to the sn-1 position of sn-glycerol 3-phosphate to form 1-acyl-sn-glycerol 3-phosphate (lysophosphatidic acid or LPA). The next three steps are localized to the endoplasmic reticulum membrane. The enzyme 1-acyl-sn-glycerol-3-phosphate acyltransferase converts LPA into phosphatidic acid (1,2-diacyl-sn-glycerol 3-phosphate) by esterifying an acyl-group to the sn-2 position of the glycerol backbone. Next, magnesium-dependent phosphatidate phosphatase catalyzes the conversion of phosphatidic acid into diacylglycerol. Last, the enzyme diacylglycerol O-acyltransferase synthesizes triacylglycerol from diacylglycerol and a fatty acyl-CoA.

Steps
1. NADH + Dihydroxyacetone phosphate + Hydrogen Ion => NAD + Glycerol 3-phosphate; enzyme: Glycerol-3-phosphate dehydrogenase [NAD(+)], cytoplasmic (GPD1)
2. Palmitoleyl-CoA + Glycerol 3-phosphate => Coenzyme A + LPA(16:1(9Z)/0:0); enzyme: Glycerol-3-phosphate acyltransferase 1, mitochondrial (GPAM)
3. Eicosapentaenoyl-CoA + LPA(16:1(9Z)/0:0) => Coenzyme A + PA(16:1(9Z)/20:5(5Z,8Z,11Z,14Z,17Z)); enzyme: 1-acyl-sn-glycerol-3-phosphate acyltransferase alpha (AGPAT1)
4. Water + PA(16:1(9Z)/20:5(5Z,8Z,11Z,14Z,17Z)) => DG(16:1(9Z)/20:5(5Z,8Z,11Z,14Z,17Z)/0:0) + Phosphate; enzyme: Phosphatidate phosphatase LPIN1 (LPIN1)
5. Meadoyl-CoA + DG(16:1(9Z)/20:5(5Z,8Z,11Z,14Z,17Z)/0:0) => Coenzyme A + TG(16:1(9Z)/20:5(5Z,8Z,11Z,14Z,17Z)/20:3(5Z,8Z,11Z)); enzyme: Diacylglycerol O-acyltransferase 1 (DGAT1)

Linked pathways
Glycolysis via Dihydroxyacetone phosphate

Proteins
Glycerol-3-phosphate acyltransferase 1, mitochondrial (GPAM, Q9HCL2); Glycerol-3-phosphate dehydrogenase [NAD(+)], cytoplasmic (GPD1, P21695); 1-acyl-sn-glycerol-3-phosphate acyltransferase alpha (AGPAT1, Q99943); Diacylglycerol O-acyltransferase 1 (DGAT1, O75907); Phosphatidate phosphatase LPIN1 (LPIN1, Q14693)

Metabolites
Coenzyme A; DG(16:1(9Z)/20:5(5Z,8Z,11Z,14Z,17Z)/0:0); Dihydroxyacetone phosphate; Eicosapentaenoyl-CoA; Glycerol 3-phosphate; Hydrogen Ion; LPA(16:1(9Z)/0:0); Meadoyl-CoA; NAD; NADH; PA(16:1(9Z)/20:5(5Z,8Z,11Z,14Z,17Z)); Palmitoleyl-CoA; Phosphate; TG(16:1(9Z)/20:5(5Z,8Z,11Z,14Z,17Z)/20:3(5Z,8Z,11Z)); Water

References
PMID 18238778, PMID 21873652, PMID 16214399, PMID 8944226, PMID 24549054, PMID 7772607, PMID 14702039, PMID 17974005